Blautia hydrogenotrophica DSM 10507 (cgj-tang/MAMBO_MCMC_run), a genome-scale metabolic model of Blautia hydrogenotrophica DSM 10507: subsystems with one or two reactions
The model file names no subsystems; reactions are grouped by the subsystem or pathway that their identifiers have in BiGG, VMH, KEGG or MetaCyc, so a group may be only a fragment of its pathway.

Energy Production and Conversion
- H2O + Salicin 6-phosphate => 2-(Hydroxymethyl)phenol + beta-D-glucose 6-phosphate in the cytosol. Salicin 6 phosphate glucohydrolase (EC 3.2.1.86), encoded by 0000000.0.peg.3294 [g18].
- H+ + pyruvate + Thiamine diphosphate => CO2 + Hydroxy ethyl Thiamin diphosphate in the cytosol. pyruvatethiamin diphosphate acetaldehydetransferase (EC 2.2.1.6), encoded by 476272.5.peg.1464 [g32] and 476272.5.peg.497 [g33].

beta-Alanine metabolism
- 4-Aminobutanal + H2O + NADP+ <=> 4-Aminobutanoate + 2 H+ + NADPH in the cytosol. 4-Aminobutyraldehyde:nad[c]+ oxidoreductase (EC 1.2.1.3), encoded by 0000000.0.peg.2040 [g20] or 0000000.0.peg.2918 [g21].

Amino Acid Metabolism
- (S)-2-Acetolactate + Thiamine diphosphate <=> Hydroxy ethyl Thiamin diphosphate + pyruvate in the cytosol. 2-Acetolactate pyruvate-lyase (carboxylating) (EC 2.2.1.6), encoded by 476272.5.peg.1464 [g32] and 476272.5.peg.497 [g33].
- N(2)-acetyl-L-ornithine + L-glutamate(1-) <=> N-acetyl-L-glutamate(2-) + Ornithine in the cytosol. ornithine transacetylase (EC 2.3.1.35), encoded by 476272.5.peg.1914 [g562] or 476272.5.peg.1930 [g563] or 476272.5.peg.2609 [g30] or 476272.5.peg.3249 [g564] or 476272.5.peg.868 [g565].

UREA CYCLE
- N(2)-acetyl-L-ornithine + H2O <=> acetate + Ornithine in the cytosol. Acetylornithine deacetylase, reversible (EC 3.5.1.14, 3.5.1.16), encoded by 0000000.0.peg.1914 [g40] or 0000000.0.peg.1930 [g41] or 0000000.0.peg.868 [g42].

Pyruvate Met
- Acetyl phosphate + H2O => acetate + H+ + phosphate in the cytosol. acylphosphatase (2) (EC 3.6.1.7), encoded by 0000000.0.peg.2068 [g46].

Phosphonate and phosphinate metabolism
- 2-Aminoethylphosphonate + pyruvate => L-alanine + Phosphonoacetaldehyde in the cytosol. 2 aminoethylphosphonate pyruvate transaminase (EC 2.6.1.37), encoded by 0000000.0.peg.2785 [g61].

Aminosugars metabolism
- N,N-diacetylchitobiose + H2O <=> 2 N-acetyl-D-glucosamine in the cytosol. Hexosaminidase (EC 3.2.1.52), encoded by 0000000.0.peg.646 [g68].
- UDP-N-acetyl-alpha-D-glucosamine(2-) <=> UDP-N-acetyl-D-galactosamine(2-) in the cytosol. UDP-N-acetylglucosamine 4-epimerase (EC 5.1.3.7), encoded by 0000000.0.peg.596 [g739].

Thiamine metabolism
- 5-amino-1-(5-phospho-D-ribosyl)imidazole + H2O => 4-Amino-5-hydroxymethyl-2-methylpyrimidine + glycolaldehyde + 0.5 O2 + phosphate in the cytosol. 4-amino-5-hydroxymethyl-2-methylpyrimidine synthetase, encoded by 0000000.0.peg.2064 [g69].
- ATP + Thiamin => AMP + H+ + Thiamine diphosphate in the cytosol. Thiamin pyrophosphokinase (EC 2.7.6.2) (EC 4.2.3.1), encoded by 0000000.0.peg.2723 [g725].

Vitamin B6 metabolism
- NAD+ + O-Phospho-4-hydroxy-L-threonine <=> 2-Amino-3-oxo-4-phosphonooxybutyrate + H+ + NADH in the cytosol. NAD-dependent threonine 4-phosphate dehydrogenase (EC 1.1.1.262), encoded by 0000000.0.peg.18 [g619] or 0000000.0.peg.1957 [g620] or 0000000.0.peg.3035 [g621].
- 2-Amino-3-oxo-4-phosphonooxybutyrate + H+ => 3-Amino-2-oxopropyl phosphate + CO2 in the cytosol. 4-hydroxythreonine-4-phosphate dehydrogenase (EC 1.1.1.262), no gene assigned.

Phenylalanine, tyrosine and tryptophan biosynthesis
- chorismate + Ammonium => anthranilate + H2O + H+ + pyruvate in the cytosol. anthranilate synthase 2 (EC 4.1.3.27), encoded by 476272.5.peg.2632 [g104] and 476272.5.peg.2633 [g105].
- N-(5-Phospho-D-ribosyl)anthranilate <=> 1-(2-Carboxyphenylamino)-1-deoxy-D-ribulose 5-phosphate in the cytosol. phosphoribosylanthranilate isomerase (EC 5.3.1.24), encoded by 476272.5.peg.2636 [g640].

Respiration
- ADP [cytosol] + 4 H+ [extracellular] + phosphate [cytosol] => ATP [cytosol] + H2O [cytosol] + 3 H+ [cytosol]. ATP synthase (four protons for one ATP) (EC 3.6.3.14), encoded by 0000000.0.peg.1148 [g135] and 0000000.0.peg.1149 [g136] and 0000000.0.peg.1150 [g137] and 0000000.0.peg.1376 [g138] and 0000000.0.peg.1377 [g139] and 0000000.0.peg.1378 [g140] and 0000000.0.peg.1379 [g141].

Biotin metabolism
- Biotinyl-5'-AMP + Diphosphate => ATP + Biotin + H+ in the cytosol. biotin-[acetyl-CoA-carboxylase] ligase, irreversible (EC 6.2.1.11, 6.3.4.9, 6.3.4.10, 6.3.4.11, 6.3.4.15), encoded by 0000000.0.peg.975 [g142].
- Holocarboxylase (biotin covalent bound to Lys residue of apoC) + ATP + Bicarbonate => ADP + Carboxybiotin-carboxyl-carrier protein + H+ + phosphate in the cytosol. biotin-carboxyl-carrier-protein:carbon-dioxide ligase (ADP-forming), encoded by (0000000.0.peg.1539 [g145] and 0000000.0.peg.1541 [g146] and 0000000.0.peg.975 [g142]) or (0000000.0.peg.2188 [g147] and 0000000.0.peg.2189 [g148] and 0000000.0.peg.975 [g142]).

Alternate Carbon and Nitrogen source, Amines and Polyamines Metabolism
- Choline sulfate + H2O => Choline + H+ + sulfate in the cytosol. Choline sulfate sulfohydrolase (EC 3.1.6.6), encoded by 0000000.0.peg.591 [g170].

Wood Ljungadhl Pathway
- CO2 + CoA + Reduced ferredoxin + Methylcorrinoid iron sulfur protein => Acetyl-CoA + Corrinoid Iron sulfur protein + Oxidized ferredoxin + H2O + H+ in the cytosol. CODH/Acetyl-CoA synthase (Wood-Ljundahl) (EC 2.3.1.169), no gene assigned.
- 5-Methyltetrahydrofolate + Corrinoid Iron sulfur protein <=> Methylcorrinoid iron sulfur protein + 5,6,7,8-Tetrahydrofolate in the cytosol. Methyltetrahydrofolate:corrinoid/iron-sulfur protein methyltransferase (MeTr) (EC 2.1.1.258), no gene assigned.

Glycerolipid metabolism
- ATP + glycerone => ADP + Dihydroxyacetone phosphate + H+ in the cytosol. dihydroxyacetone kinase (EC 2.7.1.29), encoded by 0000000.0.peg.8 [g216].

Folate biosynthesis
- Dihydroneopterin => 2-Amino-4-hydroxy-6-hydroxymethyl-7,8-dihydropteridine + glycolaldehyde in the cytosol. dihydroneopterin aldolase (EC 4.1.2.25), encoded by 0000000.0.peg.2483 [g231].
- 2-Amino-4-hydroxy-6-hydroxymethyl-7,8-dihydropteridine + 4-Aminobenzoate => Dihydropteroate + H2O in the cytosol. dihydropteroate synthase (EC 2.5.1.15), encoded by 0000000.0.peg.2481 [g239].

Fructose and mannose metabolism
- D-Fructose 1-phosphate <=> Dihydroxyacetone phosphate + D-Glyceraldehyde in the cytosol. D-Fructose 1-phosphate D-glyceraldehyde-3-phosphate-lyase (EC 4.1.2.13), encoded by 0000000.0.peg.1710 [g316] or (0000000.0.peg.2647 [g317] and 0000000.0.peg.2649 [g318]) or 0000000.0.peg.2907 [g319] or 0000000.0.peg.798 [g320].
- NAD+ + D-glucitol => D-Fructose + H+ + NADH in the cytosol. D-sorbitol dehydrogenase (D-fructose producing) (EC 1.1.1.14), encoded by 0000000.0.peg.2909 [g681] or 0000000.0.peg.3253 [g682].

Cholesterol metabolism
- Farnesyl diphosphate + Isopentenyl diphosphate => 2-trans,6-trans,10-trans-geranylgeranyl diphosphate(3-) + Diphosphate in the cytosol. farnesyltranstransferase (EC 2.5.1.29), encoded by 0000000.0.peg.276 [g333].

Teichoic acid biosynthesis
- CTP + Glycerol 3-phosphate + H+ => CDPglycerol + Diphosphate in the cytosol. glycerol-3-phosphate cytidylyltransferase (EC 2.7.7.39), encoded by 0000000.0.peg.1283 [g351].
- all-trans-Hexaprenyl diphosphate + Isopentenyl diphosphate => all-trans-Heptaprenyl diphosphate + Diphosphate in the cytosol. trans-hexaprenyltranstransferase (EC 2.5.1.30), encoded by 0000000.0.peg.276 [g333].

Galactose metabolism
- ATP + D-Galactose => ADP + (2R,3R,4S,5R,6R)-3,4,5-trihydroxy-6-(hydroxymethyl)oxan-2-yl phosphate + H+ in the cytosol. galactokinase (EC 2.7.1.6), encoded by 0000000.0.peg.372 [g357].
- (2R,3R,4S,5R,6R)-3,4,5-trihydroxy-6-(hydroxymethyl)oxan-2-yl phosphate + H+ + UTP <=> Diphosphate + UDP-D-galactose(2-) in the cytosol. galactose-1-phosphate uridylyltransferase (EC 2.7.7.12), encoded by 0000000.0.peg.373 [g359].

Purine synthesis
- ATP + Glycine + 5-Phospho-beta-D-ribosylamine => ADP + N1-(5-Phospho-D-ribosyl)glycinamide + H+ + phosphate in the cytosol. phosphoribosylglycinamide synthetase (EC 6.3.4.13), encoded by 476272.5.peg.2063 [g639].
- 10-Formyltetrahydrofolate + N1-(5-Phospho-D-ribosyl)glycinamide => N2-Formyl-N1-(5-phospho-D-ribosyl)glycinamide + H+ + 5,6,7,8-Tetrahydrofolate in the cytosol. phosphoribosylglycinamide formyltransferase, irreversible (EC 2.1.2.2), encoded by 476272.5.peg.2062 [g363].

Glycine, serine and threonine metabolism
- Glycine + H+ + Lipoylprotein => S-Aminomethyldihydrolipoylprotein + CO2 in the cytosol. glycine-cleavage complex (EC 1.4.4.2), encoded by 0000000.0.peg.1765 [g364] and 0000000.0.peg.1766 [g365].

One carbon pool by folate
- S-Aminomethyldihydrolipoylprotein + 5,6,7,8-Tetrahydrofolate => Dihydrolipolprotein + 5,10-Methylenetetrahydrofolate + Ammonium in the cytosol. glycine cleavage complex (EC 2.1.2.10), encoded by 0000000.0.peg.1763 [g366] and 0000000.0.peg.1764 [g367].

Glycogen and sucrose metabolism
- ADP alpha-D-glucoside(2-) + glycogen(n-1) <=> ADP + Glycogen in the cytosol. Glycogen synthase ADPGlc (EC 2.4.1.21), encoded by 0000000.0.peg.1570 [g377].

Peptidoglycan biosynthesis
- ATP + Ammonium + Undecaprenyl-diphospho-N-acetylmuramoyl-(N-acetylglucosamine)-L-ala-D-glu-meso-2,6-diaminopimeloyl-D-ala-D-ala => ADP + H+ + phosphate + Undecaprenyl-diphospho-N-acetylmuramoyl-(N-acetylglucosamine)-L-alanyl-D-glutaminyl-meso-2,6-diaminopimeloyl-D-alanyl-D-alanine in the cytosol. glutamine synthetase (uaagmda) (EC 6.3.1.2), encoded by 0000000.0.peg.516 [g385].

Glyoxylate Metabolism
- 2 glyoxylate + H+ => 2-Hydroxy-3-oxopropanoate + CO2 in the cytosol. glyoxalate carboligase (EC 4.1.1.47), no gene assigned.

Alternate Carbon and Nitrogen source, Dipeptide Metabolism
- Glycylphenylalanine + H2O <=> Glycine + L-phenylalanine in the cytosol. hydrolysis of glycylphenylalanine (EC 3.4.11.2, 3.4.13), encoded by 0000000.0.peg.2265 [g76] or (0000000.0.peg.252 [g77] and 0000000.0.peg.253 [g78]).

Purine metabolism
- Guanosine + H2O => Guanine + D-ribose in the cytosol. Guanosine ribohydrolase (EC 3.2.2.1), encoded by 0000000.0.peg.3078 [g55].
- ATP + IDP(3-) <=> ADP + ITP(3-) in the cytosol. nucleoside-diphosphate kinase (ATP:IDP) (EC 2.7.4.6), no gene assigned.

Amino acids and related molecules
- 2-Oxoglutarate + L-Histidinol phosphate <=> L-glutamate(1-) + 3-(Imidazol-4-yl)-2-oxopropyl phosphate in the cytosol. Histidinol-phosphate aminotransferase (EC 2.6.1.9), encoded by 476272.5.peg.2996 [g438] or 476272.5.peg.3068 [g439] or 476272.5.peg.894 [g440].

Lipopolysaccharide Biosynthesis / Recycling
- H2O + 3-Deoxy-D-manno-octulosonate 8-phosphate => 3-Deoxy-D-manno-2-octulosonate + phosphate in the cytosol. 3-deoxy-manno-octulosonate-8-phosphatase (EC 3.1.3.45), encoded by 0000000.0.peg.1289 [g479].
- CTP + 3-Deoxy-D-manno-2-octulosonate => CMP-3-deoxy-D-manno-octulosonate + Diphosphate in the cytosol. 3-deoxy-manno-octulosonate cytidylyltransferase (EC 2.7.7.38), encoded by 0000000.0.peg.1287 [g478].

Channel-type facilitator
- H+ [extracellular] + potassium [cytosol] <=> H+ [cytosol] + potassium [extracellular]. potassium proton antiporter, encoded by (0000000.0.peg.1358 [g480] and 0000000.0.peg.1359 [g481]) or (0000000.0.peg.161 [g482] and 0000000.0.peg.162 [g483]) or (0000000.0.peg.968 [g484] and 0000000.0.peg.969 [g485]).

Phenylalanine metabolism
- L-Arogenate + Oxaloacetate <=> L-aspartate(1-) + Prephenate in the cytosol. L-arogenate:2-oxoglutarate aminotransferase (EC 2.6.1.57), encoded by 476272.5.peg.1445 [g124] or 476272.5.peg.2996 [g438].

Methylglyoxal Metabolism
- Dihydroxyacetone phosphate => methylglyoxal + phosphate in the cytosol. methylglyoxal synthase (EC 4.2.3.3), encoded by 0000000.0.peg.1986 [g508] or 0000000.0.peg.258 [g509].
- Reduced glutathione + methylglyoxal => (R)-S-lactoylglutathionate(1-) in the cytosol. lactoylglutathione lyase (EC 4.4.1.5), encoded by 0000000.0.peg.219 [g488].

Anaplerotic Reactions
- (S)-malate(2-) + NADP+ => CO2 + NADPH + pyruvate in the cytosol. malic enzyme (NADP) (EC 1.1.1.40), encoded by 0000000.0.peg.2760 [g501].
- H2O + Diphosphate => H+ + 2 phosphate in the cytosol. inorganic diphosphatase (EC 3.6.1.1), encoded by 0000000.0.peg.3165 [g632].

Nucleotides and nucleic acids
- dTTP + NAD+ => dTDP + H+ + NADP+ in the cytosol. NAD kinase (dTTP) (EC 2.7.1.23), encoded by 0000000.0.peg.1565 [g517].

Nicotinate and nicotinamide metabolism
- H+ + Nicotinate + 5-Phospho-alpha-D-ribose 1-diphosphate => Nicotinate D-ribonucleotide + Diphosphate in the cytosol. NAPRTase (EC 6.3.4.21), encoded by 0000000.0.peg.963 [g519].

Vitamin B2 metabolism
- H2O + NMN => phosphate + N-Ribosylnicotinamide in the cytosol. 5-nucleotidase (dTMP) (EC 3.1.3.35, 3.1.3.5, 3.1.3.89), encoded by 0000000.0.peg.1854 [g526].

Pyrimidine synthesis
- Orotate + 5-Phospho-alpha-D-ribose 1-diphosphate => Orotidine 5'-phosphate + Diphosphate in the cytosol. Orotidine-5'-phosphate pyrophosphate phosphoribosyltransferase (EC 2.4.2.10), encoded by 476272.5.peg.2054 [g566].
- dTTP + Uridine => dTDP + H+ + UMP in the cytosol. uridine kinase (dTTP:Uridine) (EC 2.7.1.48), no gene assigned.

aminophosphonate metabolism
- H2O + Phosphonoacetaldehyde => acetaldehyde + phosphate in the cytosol. phosphonoacetaldehyde hydrolase (EC 3.11.1.1), encoded by 0000000.0.peg.2786 [g568].

TCA cycle
- ATP + Bicarbonate + pyruvate => ADP + H+ + Oxaloacetate + phosphate in the cytosol. pyruvate carboxylase (EC 6.4.1.1), encoded by 0000000.0.peg.551 [g574] and 0000000.0.peg.552 [g575].

Cofactor biosynthesis: Vitamin B12
- H+ + Precorrin 8 => Hydrogenobyrinate in the cytosol. precorrin-8X methylmutase (EC 5.4.1.2), encoded by 0000000.0.peg.617 [g182].

Gluconeogenesis
- H+ + lipoamide + pyruvate => S-Acetyldihydrolipoamide + CO2 in the cytosol. pyruvate dehydrogenase (lipoamide) (EC 1.2.4.1), no gene assigned.
- S-Acetyldihydrolipoamide + CoA <=> Acetyl-CoA + dihydrolipoamide in the cytosol. pyruvate dehydrogenase (dihydrolipoamide) reversible (EC 2.3.1.12), no gene assigned.

Central Metabolism
- ATP + phosphate + pyruvate => AMP + H+ + Phosphoenolpyruvate + Diphosphate in the cytosol. Pyruvate,phosphate dikinase. (EC 2.7.9.1), encoded by 0000000.0.peg.568 [g636].

CoA Biosynthesis
- D-4'-Phosphopantothenate + ATP + L-cysteine => N-((R)-4-Phosphopantothenoyl)-L-cysteine + AMP + H+ + Diphosphate in the cytosol. phosphopantothenate-cysteine ligase (EC 3.1.3.4), encoded by 0000000.0.peg.699 [g634].

ATP-driven transport
- ATP [cytosol] + H2O [cytosol] + Raffinose [extracellular] => ADP [cytosol] + H+ [cytosol] + phosphate [cytosol] + Raffinose [cytosol]. raffinose transport via ABC system (import), no gene assigned.

Raffinose Metabolism
- H2O + Raffinose => D-Fructose + Melibiose in the cytosol. raffinose hydrolyzing enzyme (EC 3.2.1.26), encoded by 0000000.0.peg.1818 [g327].

LIPOATE METABOLISM
- ATP + Lipoate <=> lipoyl-AMP(1-) + Diphosphate in the cytosol. RE1944 (EC 2.3.1.65), encoded by 0000000.0.peg.1767 [g670] or 0000000.0.peg.400 [g671].

Alanine, aspartate and glutamate metabolism
- pyruvate + L-serine <=> L-alanine + 3-hydroxypyruvate in the cytosol. serine-pyruvate aminotransferase (EC 2.6.1.51), encoded by 0000000.0.peg.1985 [g65].

Lipopolysaccharide biosynthesis
- dTDP-4-dehydro-6-deoxy-L-mannose(2-) + H+ + NADPH <=> dTDP-L-rhamnose + NADP+ in the cytosol. dTDP-4-dehydrorhamnose reductase, reversible (EC 1.1.1.133), encoded by 0000000.0.peg.2291 [g702].

Cell wall
- 45 UDP-N-acetyl-D-galactosamine(2-) + 45 UDP-D-glucuronate <=> 45 H+ + teichuronic acid (GlcA + GalNac, 45 repeating unit) + 45 UDP + 45 UMP in the cytosol. teichuronic acid n=45 unlinked GalNAc-GlcA repeated, encoded by 0000000.0.peg.83 [g705].

Cofactor and Prosthetic Group Metabolism
- Hydrogen peroxide + Reduced thioredoxin => 2 H2O + Oxidized thioredoxin in the cytosol. hydrogen peroxide reductase (thioredoxin) (EC 1.11.1.7), encoded by 0000000.0.peg.1808 [g706] or 0000000.0.peg.2812 [g707].

Sulfur metabolism
- H+ + NADPH + Oxidized thioredoxin <=> NADP+ + Reduced thioredoxin in the cytosol. Thioredoxin reductase (EC 1.8.1.9), encoded by 0000000.0.peg.2811 [g730] or 0000000.0.peg.835 [g731].

Tryptophan metabolism
- C-(3-Indolyl)-glycerol 3-phosphate <=> Glyceraldehyde 3-phosphate + Indole in the cytosol. (1S,2R)-1-C-(indol-3-yl)glycerol 3-phosphate (EC 4.2.1.20), encoded by 476272.5.peg.2637 [g734] and 476272.5.peg.2638 [g735].
- Indole + L-serine <=> H2O + L-tryptophan in the cytosol. Tryptophan synthase (indole), reversible (EC 4.2.1.20), encoded by 476272.5.peg.2637 [g734] and 476272.5.peg.2638 [g735].

Pyrimidine metabolism
- ITP(3-) + Uridine => H+ + IDP(3-) + UMP in the cytosol. Uridine kinase (ITP:Uridine) (EC 3.2.1.18), encoded by 0000000.0.peg.2544 [g194].